Treponema_bryantii_NK4A124_[TrebryNK4A124_FD]-draft (thh32/MiMiC2): L-ornithine biosynthesis II
Organism: Treponema bryantii NK4A124
6 reactions and 1 gene.

- 2-Oxoglutarate + Ornithine ⇌ L-Glutamate + L-Glutamate5-semialdehyde in the cytosol. L-Ornithine:2-oxo-acid aminotransferase (EC 2.6.1.13), no gene assigned. KEGG R00667; MetaNetX MNXR102220.
- 2-Oxoglutarate + N2-Succinyl-L-ornithine ⇌ L-Glutamate + N-Succinyl-L-glutamate 5-semialdehyde in the cytosol. Ornithine ketoacid aminotransferase (EC 2.6.1.13), no gene assigned.
- 2-Oxoglutarate + Ornithine → H+ + H2O + L-Glutamate + 3,4-Dihydro-2H-Pyrrole-2-carboxylate in the cytosol. L-ornithine:2-oxoglutarate aminotransferase (EC 2.6.1.13), no gene assigned. KEGG R00668; MetaNetX MNXR106635.
- H+ + NADPH + L-Glutamyl 5-phosphate → Phosphate + L-Glutamate5-semialdehyde + NADP in the cytosol. L-glutamate-5-semialdehyde:NADP+ 5-oxidoreductase (phosphorylating) (EC 1.2.1.41), encoded by scaffold00012_31881_30604. KEGG R03313; MetaNetX MNXR99896.
- NADPH + L-Glutamyl 1-phosphate → Phosphate + NADP + L-Glutamate1-semialdehyde in the cytosol. (S)-4-Amino-5-oxopentanoate:NADP+ 5-oxidoreductase (EC 1.2.1.41), encoded by scaffold00012_31881_30604.
- 2-Oxoglutarate + Ornithine → H+ + H2O + L-Glutamate + 1-Pyrroline-5-carboxylate in the cytosol. L-ornithine:2-oxoglutarate aminotransferase (EC 2.6.1.13), no gene assigned.